CS_bin_19_pep (JianfengLiu1/Biohydrogen_GEMs_iMeta): Pyrimidine metabolism
Organism: an organism or community that the file does not name
15 reactions and 3 genes.
The model file names no subsystems; reactions are grouped by the subsystem or pathway that their identifiers have in BiGG, VMH, KEGG or MetaCyc, so a group may be only a fragment of its pathway.

1. DATP:cytidine 5'-phosphotransferase (DATCY), EC 2.7.1.48
   Cytidine + DATP => CMP + DADP + H+  (cytosol)
   Genes: CS_bin_19_GM000523

2. DATP:uridine 5'-phosphotransferase (DATUP), EC 2.7.1.48
   DATP + Uridine => DADP + H+ + UMP  (cytosol)
   Genes: CS_bin_19_GM000523

3. DCMP deaminase (DCMPDA), EC 3.5.4.12
   DCMP + H2O + H+ => DUMP + Ammonium  (cytosol)
   Genes: CS_bin_19_GM001080

4. DCTP:cytidine 5'-phosphotransferase (DCTCP), EC 2.7.1.48
   Cytidine + DCTP => CMP + DCDP + H+  (cytosol)
   Genes: CS_bin_19_GM000523

5. DCTP:uridine 5'-phosphotransferase (DCTUP), EC 2.7.1.48
   DCTP + Uridine => DCDP + H+ + UMP  (cytosol)
   Genes: CS_bin_19_GM000523

6. DGTP:cytidine 5'-phosphotransferase (DGTCY), EC 2.7.1.48
   Cytidine + DGTP => CMP + DGDP + H+  (cytosol)
   Genes: CS_bin_19_GM000523

7. DGTP:uridine 5'-phosphotransferase (DGTUP), EC 2.7.1.48
   DGTP + Uridine => DGDP + H+ + UMP  (cytosol)
   Genes: CS_bin_19_GM000523

8. DTTP:cytidine 5'-phosphotransferase (DTTGY), EC 2.7.1.48
   Cytidine + DTTP => CMP + DTDP + H+  (cytosol)
   Genes: CS_bin_19_GM000523

9. DTTP:uridine 5'-phosphotransferase (DTTUP), EC 2.7.1.48
   DTTP + Uridine => DTDP + H+ + UMP  (cytosol)
   Genes: CS_bin_19_GM000523

10. DUTP:cytidine 5'-phosphotransferase (DUTCP), EC 2.7.1.48
   Cytidine + DUTP <=> CMP + DUDP + H+  (cytosol)
   Genes: CS_bin_19_GM000523

11. DUTP:uridine 5'-phosphotransferase (DUTUP), EC 2.7.1.48
   DUTP + Uridine => DUDP + H+ + UMP  (cytosol)
   Genes: CS_bin_19_GM000523

12. ITP:cytidine 5'-phosphotransferase (ITCY), EC 2.7.1.48
   Cytidine + ITP => CMP + H+ + IDP  (cytosol)
   Genes: CS_bin_19_GM000523 or CS_bin_19_GM000680

13. Uridine kinase (ITP:Uridine) (URIK3), EC 2.7.1.48
   ITP + Uridine => H+ + IDP + UMP  (cytosol)
   Genes: CS_bin_19_GM000523 or CS_bin_19_GM000680

14. UTP:cytidine 5'-phosphotransferase (UTCY), EC 2.7.1.48
   Cytidine + UTP => CMP + H+ + UDP  (cytosol)
   Genes: CS_bin_19_GM000523

15. UTP:uridine 5'-phosphotransferase (UTUP), EC 2.7.1.48
   Uridine + UTP => H+ + UDP + UMP  (cytosol)
   Genes: CS_bin_19_GM000523

Genes: CS_bin_19_GM000523, CS_bin_19_GM001080, CS_bin_19_GM000680